Nucleotide sugar metabolism in Escherichia coli 2756500
Subsystem of AGORA2 Escherichia coli 2756500, a genome-scale metabolic model of Escherichia coli 2756500, version 2.01. It holds 6 reactions and 15 genes.

reaction | equation | compartment | EC | gene rule | PMID
GTP:alpha-D-glucose-1-phosphate guanylyltransferase | D-Glucose 1-phosphate + GTP + H+ -> GDP-glucose + Diphosphate | cytosol | - | WP_000011596.1 or EC2756500_RS06390 | -
CDP-3,6-dideoxy-D-glucose 2-epimerase | CDP-3,6-dideoxy-D-glucose <-> CDP-3,6-dideoxy-D-mannose | cytosol | - | WP_000866670.1 or EC2756500_RS23085 | -
ADP:glucose-1-phosphate adenylyltransferase | ADP + D-Glucose 1-phosphate + H+ <-> ADP alpha-D-glucoside(2-) + phosphate | cytosol | - | WP_001090347.1 | -
Glucose-1-Phosphate Thymidylyltransferase | dTTP + D-Glucose 1-phosphate + H+ -> dTDP-glucose(2-) + Diphosphate | cytosol | 2.7.7.24 | WP_000676083.1 or EC2756500_RS12340 or EC2756500_RS23100 or EC2756500_RS03235 | -
DTDPglucose 4, 6-Dehydratase | dTDP-glucose(2-) -> dTDP-4-dehydro-6-deoxy-alpha-D-glucose(2-) + H2O | cytosol | 4.2.1.46 | EC2756500_RS12345 or WP_000699447.1 or EC2756500_RS23095 or WP_001226604.1 | -
ATP:D-ribose-5-phosphate 1-phosphotransferase | ATP + alpha-D-Ribose 5-phosphate <-> ADP + H+ + D-Ribose 1,5-bisphosphate | cytosol | - | EC2756500_RS07950 or WP_001713299.1 | -

Genes: WP_000011596.1, EC2756500_RS06390, WP_000866670.1, EC2756500_RS23085, WP_001090347.1, WP_000676083.1, EC2756500_RS12340, EC2756500_RS23100, EC2756500_RS03235, EC2756500_RS07950, WP_001713299.1, EC2756500_RS12345, WP_000699447.1, EC2756500_RS23095, WP_001226604.1